One subsystem of Path2Models BMID000000141839, a genome-scale metabolic model of Escherichia coli O6:K15:H31 (strain 536 / UPEC): 3 reactions and 3 genes.
The model assigns no subsystems; reactions are grouped by the KEGG pathway of their KEGG reaction, so a group may be only a fragment of its pathway. Arrows are two-way because the pipeline did not curate directions.

1. dienelactone hydrolase, EC 3.1.1.45
   H2O + 3-Chloro-2-methyldienelactone ⇌ H(+) + 3-chloro-2-methyl-maleylacetate  (intracellular)
   Genes: ECP_3085 or ECP_4039

2. dienelactone hydrolase, EC 3.1.1.-, 3.1.1.45
   H2O + 2-chloro-5-methyl-dienelactone ⇌ H(+) + 2-chloro-5-methyl-maleylacetate  (intracellular)
   Genes: ECP_3085 or ECP_4039

3. Toluene,NADPH:oxogen oxidoreductase (3-hydroxylating), EC 1.14.13.-
   H2O + 3-phenylphenol + NADP(+) ⇌ H(+) + dioxygen + NADPH + toluene  (intracellular)
   Genes: ECP_0748

Genes: ECP_3085, ECP_4039, ECP_0748

Subsystem: Toluene degradation